A KEGG organism pathway
Organism: Escherichia coli O157:H7 TW14359 (EHEC) (Prokaryotes > Bacteria > Enterobacteria > Escherichia)
Derived from the reference map by orthology, which does not show that the pathway is active here.

## Reactions
Digalactosylceramide => Galactosylceramide. Digalactosylceramide + H2O <=> Galactosylceramide + D-Galactose (R04019, EC 3.2.1.22). Catalysed by alpha-galactosidase: melA (ECSP_5218).
Sulfatide => Galactosylceramide. Sulfatide + H2O <=> Galactosylceramide + Sulfate (R04856, EC 3.1.6.1). Catalysed by arylsulfatase: aslA (ECSP_4852).
Lactosylceramide => Glucosylceramide. Lactosylceramide + H2O <=> Glucosylceramide + D-Galactose (R03355, EC 3.2.1.23). Catalysed by beta-galactosidase: lacZ (ECSP_0406).
alpha-D-Galactosyl-(1->4)-beta-D-galactosyl-(1->4)-beta-D-glucosyl-(1<->1)-ceramide => Lactosylceramide. alpha-D-Galactosyl-(1->4)-beta-D-galactosyl-(1->4)-beta-D-glucosyl-(1<->1)-ceramide + H2O <=> D-Galactose + Lactosylceramide (R03618, EC 3.2.1.22). Catalysed by alpha-galactosidase: melA.

This pathway is Sphingolipid metabolism - Escherichia coli O157:H7 TW14359 (EHEC).
KEGG pathway etw00600
Class: Metabolism > Lipid metabolism
